Nucleotide sugar metabolism in Helicobacter pylori NQ1712
Subsystem of AGORA2 Helicobacter pylori NQ1712, a genome-scale metabolic model of Helicobacter pylori NQ1712, version 2.01. It holds 4 reactions and 2 genes.
Reactions are grouped by the subsystem they have in other AGORA2 strains.

reaction | equation | compartment | EC | gene rule | PMID
AGPGT: GTP:alpha-D-glucose-1-phosphate guanylyltransferase | D-Glucose 1-phosphate + GTP + H+ => GDP-glucose + Diphosphate | cytoplasm | - | HPNQ1712_RS01605 | -
G1PTT: Glucose-1-Phosphate Thymidylyltransferase | dTTP + D-Glucose 1-phosphate + H+ => dTDP-glucose(2-) + Diphosphate | cytoplasm | 2.7.7.24 | - | -
TDPGDH: DTDPglucose 4, 6-Dehydratase | dTDP-glucose(2-) => dTDP-4-dehydro-6-deoxy-alpha-D-glucose(2-) + H2O | cytoplasm | 4.2.1.46 | - | -
OGLUAT: UDP-4-amino-4-deoxy-L-arabinose--oxoglutarate aminotransferase | L-glutamate + UDP-4-ketopentose <=> 2-Oxoglutarate + UDP-4-amino-4-deoxy-L-arabinose | cytoplasm | - | WP_000657263.1 | -

Genes: HPNQ1712_RS01605, WP_000657263.1